# Cardiolipin Biosynthesis CL(13:0/18:2(9Z,11Z)/19:0/25:0) (SMP0622671)

Organism: Rattus norvegicus
Category: Metabolite Pathway / Metabolic
Propagated by homology from SMP0195616

## Description
Cardiolipin (CL) is an important component of the inner mitochondrial membrane where it constitutes about 20% of the total lipid composition. It is essential for the optimal function of numerous enzymes that are involved in mitochondrial energy metabolism (Wikipedia). Cardiolipin biosynthesis occurs mainly in the mitochondria, but there also exists an alternative synthesis route for CDP-diacylglycerol that takes place in the endoplasmic reticulum. This second route may supplement this pathway. All membrane-localized enzymes are coloured dark green in the image. First, dihydroxyacetone phosphate (or glycerone phosphate) from glycolysis is used by the cytosolic enzyme glycerol-3-phosphate dehydrogenase [NAD(+)] to synthesize sn-glycerol 3-phosphate. Second, the mitochondrial outer membrane enzyme glycerol-3-phosphate acyltransferase esterifies an acyl-group to the sn-1 position of sn-glycerol 3-phosphate to form 1-acyl-sn-glycerol 3-phosphate (lysophosphatidic acid or LPA). Third, the enzyme 1-acyl-sn-glycerol-3-phosphate acyltransferase converts LPA into phosphatidic acid (PA or 1,2-diacyl-sn-glycerol 3-phosphate) by esterifying an acyl-group to the sn-2 position of the glycerol backbone. PA is then transferred to the inner mitochondrial membrane to continue cardiolipin synthesis. Fourth, magnesium-dependent phosphatidate cytidylyltransferase catalyzes the conversion of PA into CDP-diacylglycerol. Fifth, CDP-diacylglycerol--glycerol-3-phosphate 3-phosphatidyltransferase synthesizes phosphatidylglycerophosphate (PGP). Sixth, phosphatidylglycerophosphatase and protein-tyrosine phosphatase dephosphorylates PGP to form phosphatidylglycerol (PG). Last, cardiolipin synthase catalyzes the synthesis of cardiolipin by transferring a phosphatidyl group from a second CDP-diacylglycerol to PG. It requires a divalent metal cation cofactor.

## References
PMID 15057822, PMID 22673903, PMID 15489334, PMID 15632090